Cardiolipin Biosynthesis CL(13:0/i-15:0/16:0/17:0) (SMP0197737)

Organism: Homo sapiens
Category: Metabolite Pathway / Metabolic

Description
Cardiolipin (CL) is an important component of the inner mitochondrial membrane where it constitutes about 20% of the total lipid composition. It is essential for the optimal function of numerous enzymes that are involved in mitochondrial energy metabolism (Wikipedia). Cardiolipin biosynthesis occurs mainly in the mitochondria, but there also exists an alternative synthesis route for CDP-diacylglycerol that takes place in the endoplasmic reticulum. This second route may supplement this pathway. All membrane-localized enzymes are coloured dark green in the image. First, dihydroxyacetone phosphate (or glycerone phosphate) from glycolysis is used by the cytosolic enzyme glycerol-3-phosphate dehydrogenase [NAD(+)] to synthesize sn-glycerol 3-phosphate. Second, the mitochondrial outer membrane enzyme glycerol-3-phosphate acyltransferase esterifies an acyl-group to the sn-1 position of sn-glycerol 3-phosphate to form 1-acyl-sn-glycerol 3-phosphate (lysophosphatidic acid or LPA). Third, the enzyme 1-acyl-sn-glycerol-3-phosphate acyltransferase converts LPA into phosphatidic acid (PA or 1,2-diacyl-sn-glycerol 3-phosphate) by esterifying an acyl-group to the sn-2 position of the glycerol backbone. PA is then transferred to the inner mitochondrial membrane to continue cardiolipin synthesis. Fourth, magnesium-dependent phosphatidate cytidylyltransferase catalyzes the conversion of PA into CDP-diacylglycerol. Fifth, CDP-diacylglycerol--glycerol-3-phosphate 3-phosphatidyltransferase synthesizes phosphatidylglycerophosphate (PGP). Sixth, phosphatidylglycerophosphatase and protein-tyrosine phosphatase dephosphorylates PGP to form phosphatidylglycerol (PG). Last, cardiolipin synthase catalyzes the synthesis of cardiolipin by transferring a phosphatidyl group from a second CDP-diacylglycerol to PG. It requires a divalent metal cation cofactor.

Reactions among these elements
1. Dihydroxyacetone phosphate + NADH => Glycerol 3-phosphate + NAD; enzyme: Glycerol-3-phosphate dehydrogenase [NAD(+)], cytoplasmic (GPD1)

Proteins
Glycerol-3-phosphate dehydrogenase [NAD(+)], cytoplasmic (GPD1, P21695); 1-Acyl-sn-glycerol-3-phosphate acyltransferase epsilon (AGPAT5, Q9NUQ2); Phosphatidate cytidylyltransferase 2 (CDS2, O95674); CDP-diacylglycerol--glycerol-3-phosphate 3-phosphatidyltransferase, mitochondrial (PGS1, Q32NB8); Phosphatidylglycerophosphatase and protein-tyrosine phosphatase 1 (PTPMT1, Q8WUK0); Cardiolipin synthase (CRLS1, Q9UJA2); Glycerol-3-phosphate acyltransferase

Genes in the diagram
GPAM

Metabolites
Coenzyme A; Cytidine monophosphate; Cytidine triphosphate; Dihydroxyacetone phosphate; Glycerol 3-phosphate; Hydrogen Ion; Isopentadecanoyl-CoA; NAD; NADH; PG(16:0/16:0); Phosphate; Pyrophosphate; Tridecanoyl-CoA; Water

References
PMID 16678169, PMID 21173190, PMID 22409430, PMID 18238778, PMID 16460752, PMID 24549054, PMID 7772607, PMID 14702039, PMID 17974005